One subsystem of AGORA2 Clostridium botulinum A str ATCC 19397, a genome-scale metabolic model of Clostridium botulinum A str ATCC 19397, version 2.01: 13 reactions and 11 genes.

1. aconitase (half-reaction A, Citrate hydro-lyase), EC 4.2.1.3
   Citrate ⇌ cis-Aconitate + H2O  (cytosol)
   Genes: g.1488.peg.2520

2. aconitase (half-reaction B, Isocitrate hydro-lyase), EC 4.2.1.3
   cis-Aconitate + H2O ⇌ Isocitrate  (cytosol)
   Genes: g.1488.peg.2520

3. isocitrate dehydrogenase NAD, EC 1.1.1.41
   Isocitrate + NAD+ ⇌ 2-Oxoglutarate + CO2 + NADH  (cytosol)
   Genes: 441770.6.399_8.peg

4. 2-oxoglutarate dehydrogenase, EC 1.2.4.2
   2-Oxoglutarate + H+ + Thiamine diphosphate → 3-Carboxy-1-hydroxypropyl-ThPP + CO2  (cytosol)
   Genes: 441770.6.1578_13.peg or 441770.6.1579_13.peg

5. 3-Carboxy-1-hydroxypropyl-ThPP:lipoamide, EC 1.2.4.2
   3-Carboxy-1-hydroxypropyl-ThPP + lipoamide ⇌ S-Succinyldihydrolipoamide + Thiamine diphosphate  (cytosol)
   Genes: 441770.6.1578_13.peg or 441770.6.1579_13.peg

6. fumarate reductase, EC 1.3.99.1
   2-Demethylmenaquinol 8 + Fumarate → 2-Demethylmenaquinone 8 + Succinate  (cytosol)

7. fumarate reductase, EC 1.3.99.1
   Fumarate + Ubiquinol-8 → Ubiquinone-8 + Succinate  (cytosol)

8. Malate Dehydrogenase, EC 1.1.1.299, 1.1.1.37
   L-malate + NAD+ ⇌ H+ + NADH + Oxaloacetate  (cytosol)
   Genes: 441770.6.2453_38.peg

9. ITP oxaloacetate carboxy lyase adding ITP phosphoenolpyruvate forming, irreversible
   ITP(3-) + Oxaloacetate → CO2 + IDP(3-) + Phosphoenolpyruvate  (cytosol)
   Genes: g.1488.peg.1864

10. phosphoenolpyruvate carboxykinase, EC 4.1.1.49
   ATP + Oxaloacetate → ADP + CO2 + Phosphoenolpyruvate  (cytosol)
   Genes: 441770.6.1113_20.peg

11. malic enzyme (NAD), EC 1.1.1.38
   L-malate + NAD+ → CO2 + NADH + Pyruvate  (cytosol)
   Genes: g.1488.peg.1826

12. 2-oxoglutarate synthase (irreversible)
   CO2 + Reduced ferredoxin + Succinyl-CoA → 2-Oxoglutarate + CoA + Oxidized ferredoxin + H+  (cytosol)
   Genes: 441770.4.peg.3241 or 441770.4.peg.3242 or 441770.4.peg.3243

13. succinyl-CoA:enzyme N6-(dihydrolipoyl)lysine S-succinyltransferase, irreversible
   dihydrolipoamide + Succinyl-CoA → S-Succinyldihydrolipoamide + CoA  (cytosol)
   Genes: 441770.6.1578_13.peg or 441770.6.1579_13.peg

Subsystem: Citric acid cycle